Listeria_monocytogenes_SLCC_2540 (opencobra/cobratoolbox): Reactions with no subsystem
Organism: Listeria monocytogenes
1 reaction.

1. biomass205
   37.16 H2O + 0.0079397 NADP+ + 0.0079397 acyl carrier protein + 0.0079397 CoA + 0.0079397 Thiamine diphosphate + 0.0079397 S-Adenosyl-L-methionine + 41.2914 ATP + 0.0079397 NAD+ + 0.042403 GTP + 0.26101 L-glutamate(1-) + 0.26101 L-glutamine + 0.013437 dTTP + 0.026124 CTP + 0.013437 dATP + 0.013437 dCTP + 0.013437 dGTP + 0.0079397 Adenosylcobalamin + 0.14833 L-aspartate(1-) + 0.0079397 Putrescine + 0.0079397 10-Formyltetrahydrofolate + 0.0079397 5,6,7,8-Tetrahydrofolate + 0.26756 L-alanine + 0.40933 Glycine + 0.081948 L-histidine + 0.34746 L-leucine + 0.18684 L-threonine + 0.0079397 2-Demethylmenaquinone 8 + 0.0079397 Menaquinone 8 + 0.056954 L-cysteine + 0.1934 L-argininium(1+) + 0.14833 L-asparagine + 0.0079397 calcium(2+) + 0.0079397 potassium + 0.0085871 Phosphatidylglycerol (dioctadecanoyl, n-C18:0) + 0.0085871 cardiolipin (tetraoctadecanoyl, n-C18:0) + 0.0085871 Phosphatidylglycerol (14-methyl-hexadecanoyl, anteiso-C17) + 0.0085871 cardiolipin (14-methyl-hexadecanoyl, anteiso-C17) + 0.0085871 Phosphatidylglycerol (15-methyl-hexadecanoyl, iso-C17) + 0.0085871 cardiolipin (15-methyl-hexadecanoyl, iso-C17) + 0.0079397 Co2+ + 0.028225 UTP + 0.0079397 Ubiquinone-8 + 0.0079397 Cu2+ + 0.0079397 FAD + 0.3237 L-lysinium(1+) + 0.0079397 Fe2+ + 0.0079397 Protoheme + 0.0079397 Fe3+ + 0.21675 L-serine + 0.1135 L-methionine + 0.0079397 Reduced glutathione + 0.17619 L-phenylalanine + 0.16103 L-proline + 0.11104 L-tyrosine + 0.27043 L-isoleucine + 0.0018061 Undecaprenyl diphosphate + 0.0079397 5-Methyltetrahydrofolate + 0.0079397 magnesium + 0.0079397 Mn2+ + 0.0018061 Peptidoglycan polymer (n subunits) + 0.0079397 Pyridoxal 5'-phosphate + 0.0085871 phosphatidylethanolamine (dioctadecanoyl, n-C18:0) + 0.0085871 Phosphatidylethanolamine (14-methyl-hexadecanoyl, anteiso-C17) + 0.0085871 Phosphatidylethanolamine (15-methyl-hexadecanoyl, iso-C17) + 0.0079397 Riboflavin + 0.0079397 Siroheme + 0.0079397 sulfate + 0.0079397 Spermidine + 0.0018061 Stearoyllipoteichoic acid (n=24), linked, unsubstituted + 0.0018061 Anteisoheptadecanoyllipoteichoic acid (n=24), linked, unsubstituted + 0.0018061 Isoheptadecanoyllipoteichoic acid (n=24), linked, unsubstituted + 0.0018061 Stearoyllipoteichoic acid (n=24), linked, glucose substituted + 0.0018061 Anteisoheptadecanoyllipoteichoic acid (n=24), linked, glucose substituted + 0.0018061 Isoheptadecanoyllipoteichoic acid (n=24), linked, glucose substituted + 0.0018061 Stearoyllipoteichoic acid (n=24), linked, D-alanine substituted + 0.0018061 Anteisoheptadecanoyllipoteichoic acid (n=24), linked, D-alanine substituted + 0.0018061 Isoheptadecanoyllipoteichoic acid (n=24), linked, D-alanine substituted + 0.0018061 minor teichoic acid (acetylgalactosamine glucose phosphate, n=30) + 0.0018061 Stearoyllipoteichoic acid (n=24), linked, N-acetyl-D-glucosamine + 0.0018061 Anteisoheptadecanoyllipoteichoic acid (n=24), linked, N-acetyl-D-glucosamine + 0.0018061 Isoheptadecanoyllipoteichoic acid (n=24), linked, N-acetyl-D-glucosamine + 0.0018061 glycerol teichoic acid (n=45), linked, D-ala substituted + 0.0018061 glycerol teichoic acid (n=45), linked, glucose substituted + 0.0018061 glycerol teichoic acid (n=45), linked, unsubstituted + 0.054496 L-tryptophan + 0.30772 L-valine + 0.0079397 Zinc + DNA replication + Protein biosynthesis + 0.0079397 Chloride + RNA transcription → 41.257 H+ + 41.2491 phosphate + 0.18489 Diphosphate + 41.257 ADP + 0.0079397 apoprotein + 0.0079397 Cobinamide + Produced biomass + 0.0079397 5,6-Dimethylbenzimidazole + 0.0072242 Peptidoglycan polymer (n-1 subunits)  (cytosol)